# Tryptophan metabolism - Lacticaseibacillus paracasei subsp. paracasei
KEGG pathway lpap00380
Organism: Lacticaseibacillus paracasei subsp. paracasei (Prokaryotes > Bacteria > Bacilli > Lacticaseibacillus)
The steps and any description are KEGG's general ones. This genome's genes are matched to them by orthology.
Class: Metabolism > Amino acid metabolism

[Reactions]
* (Indol-3-yl)acetamide => Indole-3-acetate. (Indol-3-yl)acetamide + H2O <=> Indole-3-acetate + Ammonia (R03096, EC 3.5.1.4). Catalysed by amidase: LBPC_2213.
* 2-Oxoadipate => Glutaryl-CoA. 2-Oxoadipate + CoA + NAD+ <=> Glutaryl-CoA + CO2 + NADH + H+ (R01933, EC 1.2.1.-). Catalysed by dihydrolipoyl dehydrogenase: LBPC_1240, LBPC_1369.
* Acetoacetyl-CoA => Acetyl-CoA. 2 Acetyl-CoA <=> CoA + Acetoacetyl-CoA (R00238, EC 2.3.1.9). Catalysed by acetyl-CoA C-acetyltransferase: LBPC_1703.
